Exchange/demand reaction in Streptococcus pneumoniae 2070005
Subsystem of AGORA2 Streptococcus pneumoniae 2070005, a genome-scale metabolic model of Streptococcus pneumoniae 2070005, version 2.01. It holds 157 reactions and 110 genes.

1. Demand for ATP, Cytosolic
   ATP + H2O => ADP + H+ + phosphate  (cytosol)

2. DNA replication
   => DNA replication  (cytosol)
   Genes: AMCSP11_RS11260 and AMCSP11_RS09360 and AMCSP11_RS08700 and AMCSP11_RS08560 and AMCSP11_RS07505 and AMCSP11_RS08485 and AMCSP11_RS09230 and AMCSP11_RS07265 and AMCSP11_RS07820 and AMCSP11_RS09430 and AMCSP11_RS10470 and unknown gene and AMCSP11_RS13630 and AMCSP11_RS07430 and AMCSP11_RS07440 and AMCSP11_RS13635 and AMCSP11_RS07635 and AMCSP11_RS12035 and AMCSP11_RS07050 and unknown gene and AMCSP11_RS12030 and AMCSP11_RS11390 and AMCSP11_RS08680

3. Protein biosynthesis
   => Protein biosynthesis  (cytosol)
   Genes: AMCSP11_RS08655 and AMCSP11_RS04705 and AMCSP11_RS04660 and AMCSP11_RS10865 and AMCSP11_RS13680 and AMCSP11_RS04635 and AMCSP11_RS04675 and AMCSP11_RS10465 and AMCSP11_RS04690 and AMCSP11_RS09595 and AMCSP11_RS09625 and AMCSP11_RS04645 and AMCSP11_RS05045 and AMCSP11_RS04640 and AMCSP11_RS13135 and AMCSP11_RS10840 and AMCSP11_RS11010 and AMCSP11_RS05575 and AMCSP11_RS04700 and unknown gene and AMCSP11_RS10175 and AMCSP11_RS04715 and AMCSP11_RS04650 and AMCSP11_RS04760 and AMCSP11_RS04625 and AMCSP11_RS05680 and AMCSP11_RS12650 and AMCSP11_RS04750 and AMCSP11_RS09660 and AMCSP11_RS04680 and AMCSP11_RS05705 and AMCSP11_RS05040 and AMCSP11_RS08645 and AMCSP11_RS13450 and AMCSP11_RS13070 and AMCSP11_RS04665 and AMCSP11_RS04630 and AMCSP11_RS04620 and AMCSP11_RS04740 and AMCSP11_RS04655 and AMCSP11_RS06470 and AMCSP11_RS10180 and AMCSP11_RS06300 and AMCSP11_RS04685 and AMCSP11_RS10480 and AMCSP11_RS09655 and AMCSP11_RS04670 and AMCSP11_RS07095 and AMCSP11_RS13030 and AMCSP11_RS06250 and AMCSP11_RS05685 and AMCSP11_RS11385 and AMCSP11_RS04920 and AMCSP11_RS10475 and AMCSP11_RS04695 and AMCSP11_RS05690 and AMCSP11_RS04925 and AMCSP11_RS04745 and AMCSP11_RS04080 and AMCSP11_RS12845 and AMCSP11_RS04855 and AMCSP11_RS07165 and AMCSP11_RS09795 and AMCSP11_RS07355 and AMCSP11_RS13565 and AMCSP11_RS04710 and AMCSP11_RS06180 and (AMCSP11_RS12770 or AMCSP11_RS08010 or AMCSP11_RS13140) and AMCSP11_RS09935 and AMCSP11_RS07950 and AMCSP11_RS12950 and AMCSP11_RS12805 and AMCSP11_RS06805 and AMCSP11_RS07945 and AMCSP11_RS06240 and AMCSP11_RS04720 and AMCSP11_RS13495

4. RNA transcription
   => RNA transcription  (cytosol)
   Genes: unknown gene and AMCSP11_RS09365 and AMCSP11_RS10555 and AMCSP11_RS07115 and AMCSP11_RS09265 and AMCSP11_RS04755 and AMCSP11_RS06100 and unknown gene and AMCSP11_RS08490 and AMCSP11_RS12500 and AMCSP11_RS03605 and AMCSP11_RS12495 and AMCSP11_RS09260

Boundary reactions, cytosol, leaves the system: 5-deoxyribose; 5-Methylthio-D-ribose; Hydroquinone; Sodium; Ubiquinol-8; teichuronic acid (GlcA + GalNac, 45 repeating unit).

Boundary reactions, cytosol, both ways: 4,5-dihydroxy-2,3-pentanedione; Produced biomass; Peptidoglycan polymer (n-1 subunits).

Boundary reactions, extracellular space, both ways: meso-2,6-Diaminoheptanedioate; 4-Aminobenzoate; 4-Amino-5-hydroxymethyl-2-methylpyrimidine; 7-Aminoclonazepam; Tyr-194 of apo-glycogenin protein (primer for glycogen synthesis); Acetate; Acetaldehyde; N-acetyl-D-glucosamine; N-acetylneuraminate; Adenine; Adenosylcobalamin; L-alanine; L-alanyl-L-aspartate; L-alanyl-L-glutamine; L-alanyl-L-glutamate; L-alanylglycine; L-alanyl-L-histidine; L-alanyl-L-leucine; L-alanyl-L-threonine; 7-Amino Nitrozepam; L-arabinose; Arbutin; L-arginine; L-asparagine; L-aspartate; Biotin; calcium(2+); Cadmium; cellobiose; L-cysteinylglycine; Chloramphenicol; Chloride; Carbon dioxide; Co2+; cytosine; Cu2+; L-cysteine; Clonazepam; Gemcitabine; 2,2-Difluorodeoxyuridine; Ethanol; formaldehyde; Fe2+; Fe3+; Folate; Formate; D-Fructose; D-Galactose; galactitol; D-Glucosamine; glycolaldehyde; D-glucose; D-glucuronate; L-glutamine; L-glutamate; Glycine; Glycyl-L-asparagine; Glycyl-L-aspartate; glycine betaine; Glycerol; Gly-Cys; Glycyl-L-glutamine; Glycyl-L-glutamate; glycogen, structure 2 (glycogenin-1,6-{7[1,4-Glc], 4[1,4-Glc]}); glycogen, structure 4 (glycogenin-1,6-{2[1,4-Glc], [1,4-Glc]}); glycogen, structure 5 (glycogenin-2[1,4-Glc]); Glycylleucine; Glycyl-L-methionine; Glycylphenylalanine; Glycylproline; Glycyl-L-tyrosine; proton; Water; Hydrogen sulfide; hyaluronan; hyaluronan degradation product 1; hyaluronan biosynthesis, precursor 1; Hg2+; L-histidine; L-isoleucine; Chicory inulin; potassium; Kestose (2 fru, 1 glc inulin-type fructo-oligosaccharide); Kestopentaose (4 fru, 1 glc inulin-type fructo-oligosaccharide); Kestotetraose (3 fru, 1 glc inulin-type fructo-oligosaccharide); L-lactate; Lactulose; Lactose; L-leucine; L-lysine; Maltose; Maltohexaose; maltotriose; D-Mannose; mannotriose (beta-1,4); D-Methionine; L-methionine; L-methionyl-L-alanine; L-methionine-R-sulfoxide; L-Methionine Sulfoxide; magnesium; Mn2+; D-Mannitol; Menaquinone 7; Sodium; Nicotinate; Nicotinamide; Nitrosochloramphenicol; Ammonium; NMN; Nitrate; Nitrazepam, Benzalin, Neozepam; O2; Ornithine; Lead; L-phenylalanine; Protoheme; hydrogenphosphate; (R)-Pantothenate; L-proline; Putrescine; Pyridoxine; Ubiquinone-8; Raffinose; Riboflavin; Salicin; D-glucitol; sulfate; Spermidine; Succinate; Sucrose; Thiamin; L-threonine; trimethylamine; Trimethylamine N-oxide; Trehalose; L-tryptophan; L-tyrosine; uracil; Urea; L-valine; Xanthine; aldehydo-D-xylose; Zinc.

Genes: AMCSP11_RS11260, AMCSP11_RS09360, AMCSP11_RS08700, AMCSP11_RS08560, AMCSP11_RS07505, AMCSP11_RS08485, AMCSP11_RS09230, AMCSP11_RS07265, AMCSP11_RS07820, AMCSP11_RS09430, AMCSP11_RS10470, AMCSP11_RS13630, AMCSP11_RS07430, AMCSP11_RS07440, AMCSP11_RS13635, AMCSP11_RS07635, AMCSP11_RS12035, AMCSP11_RS07050, AMCSP11_RS12030, AMCSP11_RS11390, AMCSP11_RS08680, AMCSP11_RS08655, AMCSP11_RS04705, AMCSP11_RS04660, AMCSP11_RS10865, AMCSP11_RS13680, AMCSP11_RS04635, AMCSP11_RS04675, AMCSP11_RS10465, AMCSP11_RS04690, AMCSP11_RS09595, AMCSP11_RS09625, AMCSP11_RS04645, AMCSP11_RS05045, AMCSP11_RS04640, AMCSP11_RS13135, AMCSP11_RS10840, AMCSP11_RS11010, AMCSP11_RS05575, AMCSP11_RS04700, AMCSP11_RS10175, AMCSP11_RS04715, AMCSP11_RS04650, AMCSP11_RS04760, AMCSP11_RS04625, AMCSP11_RS05680, AMCSP11_RS12650, AMCSP11_RS04750, AMCSP11_RS09660, AMCSP11_RS04680, AMCSP11_RS05705, AMCSP11_RS05040, AMCSP11_RS08645, AMCSP11_RS13450, AMCSP11_RS13070, AMCSP11_RS04665, AMCSP11_RS04630, AMCSP11_RS04620, AMCSP11_RS04740, AMCSP11_RS04655, AMCSP11_RS06470, AMCSP11_RS10180, AMCSP11_RS06300, AMCSP11_RS04685, AMCSP11_RS10480, AMCSP11_RS09655, AMCSP11_RS04670, AMCSP11_RS07095, AMCSP11_RS13030, AMCSP11_RS06250, AMCSP11_RS05685, AMCSP11_RS11385, AMCSP11_RS04920, AMCSP11_RS10475, AMCSP11_RS04695, AMCSP11_RS05690, AMCSP11_RS04925, AMCSP11_RS04745, AMCSP11_RS04080, AMCSP11_RS12845, AMCSP11_RS04855, AMCSP11_RS07165, AMCSP11_RS09795, AMCSP11_RS07355, AMCSP11_RS13565, AMCSP11_RS04710, AMCSP11_RS06180, AMCSP11_RS12770, AMCSP11_RS08010, AMCSP11_RS13140, AMCSP11_RS09935, AMCSP11_RS07950, AMCSP11_RS12950, AMCSP11_RS12805, AMCSP11_RS06805, AMCSP11_RS07945, AMCSP11_RS06240, AMCSP11_RS04720, AMCSP11_RS13495, AMCSP11_RS09365, AMCSP11_RS10555, AMCSP11_RS07115, AMCSP11_RS09265, AMCSP11_RS04755, AMCSP11_RS06100, AMCSP11_RS08490, AMCSP11_RS12500, AMCSP11_RS03605, AMCSP11_RS12495, AMCSP11_RS09260